One subsystem of Generic genome-scale metabolic model of Homo sapiens (saracardoso/Metabolic_Models), a genome-scale metabolic model of Homo sapiens: 33 reactions and 16 genes.

1. Steryl-Sulfatase, EC 3.1.6.2
   H2O + sulfoglycolithocholate -> glycolithocholate + H+ + sulfate  (cytosol)
   Genes: STS
   Evidence: PMID 1606923, 10049998

2. HMR_1848, EC 6.2.1.7
   AMP + choloyl-CoA + PPi <-> ATP + cholate + CoA  (endoplasmic reticulum)
   Genes: SLC27A5 or SLC27A2
   Evidence: PMID 10749848, 10884298, 438652

3. HMR_1875
   cholate [extracellular] + GSH [cytosol] + HCO3- [cytosol] <-> cholate [cytosol] + GSH [extracellular] + HCO3- [extracellular]
   Genes: SLC7A9 or SLCO1A2 or SLCO1B3
   Evidence: PMID 11076394, 11076396, 14579113

4. HMR_1880
   cholate [extracellular] + glutathionyl-leukotriene C4 [cytosol] + HCO3- [cytosol] <-> cholate [cytosol] + glutathionyl-leukotriene C4 [extracellular] + HCO3- [extracellular]
   Genes: SLC7A9 or SLCO1A2 or SLCO1B3
   Evidence: PMID 11076394, 11076396, 14579113

5. HMR_1881
   cholate [extracellular] + HCO3- [cytosol] + S-glutathionyl-2-4-dinitrobenzene [cytosol] <-> cholate [cytosol] + HCO3- [extracellular] + S-glutathionyl-2-4-dinitrobenzene [extracellular]
   Genes: SLC7A9 or SLCO1A2 or SLCO1B3
   Evidence: PMID 11076394, 11076396, 14579113

6. HMR_1882
   cholate [extracellular] + HCO3- [cytosol] + S-glutathionyl-ethacrynic acid [cytosol] <-> cholate [cytosol] + HCO3- [extracellular] + S-glutathionyl-ethacrynic acid [extracellular]
   Genes: SLC7A9 or SLCO1A2 or SLCO1B3
   Evidence: PMID 11076394, 11076396, 14579113

7. HMR_1876
   glycocholate [extracellular] + GSH [cytosol] + HCO3- [cytosol] <-> glycocholate [cytosol] + GSH [extracellular] + HCO3- [extracellular]
   Genes: SLC7A9 or SLCO1A2 or SLCO1B3
   Evidence: PMID 11076394, 11076396, 14579113

8. HMR_1868
   ATP [cytosol] + glycocholate [cytosol] + H2O [cytosol] -> ADP [cytosol] + glycocholate [extracellular] + H+ [cytosol] + Pi [cytosol]
   Genes: ABCB11 or ABCC3 or ABCC4 or SLC51A or SLC51B or ABCC11
   Evidence: PMID 12663868, 17404808, 11076396

9. HMR_1862
   glycocholate [extracellular] + Na+ [extracellular] -> glycocholate [cytosol] + Na+ [cytosol]
   Genes: SLC10A1 or SLC10A2
   Evidence: PMID 15297262

10. HMR_1883
   glutathionyl-leukotriene C4 [cytosol] + glycocholate [extracellular] + HCO3- [cytosol] <-> glutathionyl-leukotriene C4 [extracellular] + glycocholate [cytosol] + HCO3- [extracellular]
   Genes: SLC7A9 or SLCO1A2 or SLCO1B3
   Evidence: PMID 11076394, 11076396, 14579113

11. HMR_1886
   chenodiol [extracellular] + glutathionyl-leukotriene C4 [cytosol] + HCO3- [cytosol] <-> chenodiol [cytosol] + glutathionyl-leukotriene C4 [extracellular] + HCO3- [extracellular]
   Genes: SLC7A9 or SLCO1A2 or SLCO1B3
   Evidence: PMID 11076394, 11076396, 14579113

12. HMR_1853
   ATP [cytosol] + chenodiol [cytosol] + H2O [cytosol] -> ADP [cytosol] + chenodiol [extracellular] + H+ [cytosol] + Pi [cytosol]
   Genes: ABCC2 or ABCC1
   Evidence: PMID 14716480, 15209530, 15297262

13. HMR_1864
   chenodiol [extracellular] + 2 Na+ [extracellular] -> chenodiol [cytosol] + 2 Na+ [cytosol]
   Genes: SLC10A1 or SLC10A2
   Evidence: PMID 11076396, 11819755, 17404808, 6384004

14. HMR_1887
   chenodiol [extracellular] + HCO3- [cytosol] + S-glutathionyl-2-4-dinitrobenzene [cytosol] <-> chenodiol [cytosol] + HCO3- [extracellular] + S-glutathionyl-2-4-dinitrobenzene [extracellular]
   Genes: SLC7A9 or SLCO1A2 or SLCO1B3
   Evidence: PMID 11076394, 11076396, 14579113

15. HMR_1888
   chenodiol [extracellular] + HCO3- [cytosol] + S-glutathionyl-ethacrynic acid [cytosol] <-> chenodiol [cytosol] + HCO3- [extracellular] + S-glutathionyl-ethacrynic acid [extracellular]
   Genes: SLC7A9 or SLCO1A2 or SLCO1B3
   Evidence: PMID 11076394, 11076396, 14579113

16. HMR_1877
   GSH [cytosol] + HCO3- [cytosol] + taurocholate [extracellular] <-> GSH [extracellular] + HCO3- [extracellular] + taurocholate [cytosol]
   Genes: SLC7A9 or SLCO1A2 or SLCO1B3
   Evidence: PMID 11076394, 11076396, 14579113

17. HMR_1879
   GSH [cytosol] + HCO3- [cytosol] + taurochenodeoxycholate [extracellular] <-> GSH [extracellular] + HCO3- [extracellular] + taurochenodeoxycholate [cytosol]
   Genes: SLC7A9 or SLCO1A2 or SLCO1B3
   Evidence: PMID 11076394, 11076396, 14579113

18. HMR_1884
   glycocholate [extracellular] + HCO3- [cytosol] + S-glutathionyl-2-4-dinitrobenzene [cytosol] <-> glycocholate [cytosol] + HCO3- [extracellular] + S-glutathionyl-2-4-dinitrobenzene [extracellular]
   Genes: SLC7A9 or SLCO1A2 or SLCO1B3
   Evidence: PMID 11076394, 11076396, 14579113

19. HMR_1885
   glycocholate [extracellular] + HCO3- [cytosol] + S-glutathionyl-ethacrynic acid [cytosol] <-> glycocholate [cytosol] + HCO3- [extracellular] + S-glutathionyl-ethacrynic acid [extracellular]
   Genes: SLC7A9 or SLCO1A2 or SLCO1B3
   Evidence: PMID 11076394, 11076396, 14579113

20. HMR_1889
   glutathionyl-leukotriene C4 [cytosol] + HCO3- [cytosol] + taurocholate [extracellular] <-> glutathionyl-leukotriene C4 [extracellular] + HCO3- [extracellular] + taurocholate [cytosol]
   Genes: SLC7A9 or SLCO1A2 or SLCO1B3
   Evidence: PMID 11076394, 11076396, 14579113

21. HMR_1892
   glutathionyl-leukotriene C4 [cytosol] + HCO3- [cytosol] + taurochenodeoxycholate [extracellular] <-> glutathionyl-leukotriene C4 [extracellular] + HCO3- [extracellular] + taurochenodeoxycholate [cytosol]
   Genes: SLC7A9 or SLCO1A2 or SLCO1B3
   Evidence: PMID 11076394, 11076396, 14579113

22. HMR_1890
   HCO3- [cytosol] + S-glutathionyl-2-4-dinitrobenzene [cytosol] + taurocholate [extracellular] <-> HCO3- [extracellular] + S-glutathionyl-2-4-dinitrobenzene [extracellular] + taurocholate [cytosol]
   Genes: SLC7A9 or SLCO1A2 or SLCO1B3
   Evidence: PMID 11076394, 11076396, 14579113

23. HMR_1891
   HCO3- [cytosol] + S-glutathionyl-ethacrynic acid [cytosol] + taurocholate [extracellular] <-> HCO3- [extracellular] + S-glutathionyl-ethacrynic acid [extracellular] + taurocholate [cytosol]
   Genes: SLC7A9 or SLCO1A2 or SLCO1B3
   Evidence: PMID 11076394, 11076396, 14579113

24. HMR_1893
   HCO3- [cytosol] + S-glutathionyl-2-4-dinitrobenzene [cytosol] + taurochenodeoxycholate [extracellular] <-> HCO3- [extracellular] + S-glutathionyl-2-4-dinitrobenzene [extracellular] + taurochenodeoxycholate [cytosol]
   Genes: SLC7A9 or SLCO1A2 or SLCO1B3
   Evidence: PMID 11076394, 11076396, 14579113

25. HMR_1894
   HCO3- [cytosol] + S-glutathionyl-ethacrynic acid [cytosol] + taurochenodeoxycholate [extracellular] <-> HCO3- [extracellular] + S-glutathionyl-ethacrynic acid [extracellular] + taurochenodeoxycholate [cytosol]
   Genes: SLC7A9 or SLCO1A2 or SLCO1B3
   Evidence: PMID 11076394, 11076396, 14579113

26. HMR_1872
   ATP [cytosol] + H2O [cytosol] + taurochenodeoxycholate [cytosol] -> ADP [cytosol] + H+ [cytosol] + Pi [cytosol] + taurochenodeoxycholate [extracellular]
   Genes: ABCB11 or ABCC1 or ABCC3 or ABCC4 or SLC51A or SLC51B
   Evidence: PMID 12663868, 17404808, 11076396

27. HMR_1866
   2 Na+ [extracellular] + taurochenodeoxycholate [extracellular] -> 2 Na+ [cytosol] + taurochenodeoxycholate [cytosol]
   Genes: SLC10A1 or SLC10A2
   Evidence: PMID 11076396, 11819755, 17404808, 6384004

28. HMR_1870
   ATP [cytosol] + H2O [cytosol] + taurocholate [cytosol] -> ADP [cytosol] + H+ [cytosol] + Pi [cytosol] + taurocholate [extracellular]
   Genes: ABCB11 or ABCC3 or ABCC4 or SLC51A or SLC51B or ABCC11
   Evidence: PMID 12663868, 17404808, 11076396

29. HMR_1865
   2 Na+ [extracellular] + taurocholate [extracellular] -> 2 Na+ [cytosol] + taurocholate [cytosol]
   Genes: SLC10A1 or SLC10A2
   Evidence: PMID 11076396, 11819755, 17404808, 6384004

30. HMR_1863
   glycocholate [extracellular] + 2 Na+ [extracellular] -> glycocholate [cytosol] + 2 Na+ [cytosol]
   Genes: SLC10A1 or SLC10A2
   Evidence: PMID 11076396, 11819755, 17404808, 6384004

31. HMR_1896
   ATP [cytosol] + bilirubin-bisglucuronoside [cytosol] + H2O [cytosol] -> ADP [cytosol] + bilirubin-bisglucuronoside [extracellular] + H+ [cytosol] + Pi [cytosol]
   Genes: ABCC2 or ABCC1 or ABCC3
   Evidence: PMID 16983557, 16847695

32. HMR_1867
   glycochenodeoxycholate [extracellular] + 2 Na+ [extracellular] -> glycochenodeoxycholate [cytosol] + 2 Na+ [cytosol]
   Genes: SLC10A1 or SLC10A2
   Evidence: PMID 11076396, 11819755, 17404808, 6384004

33. HMR_1874
   ATP [cytosol] + glycochenodeoxycholate [cytosol] + H2O [cytosol] -> ADP [cytosol] + glycochenodeoxycholate [extracellular] + H+ [cytosol] + Pi [cytosol]
   Genes: ABCB11 or ABCC3 or ABCC4 or SLC51A or SLC51B
   Evidence: PMID 12663868, 17404808, 11076396

Genes: STS, SLC27A5, SLC27A2, ABCC2, ABCC1, SLC10A1, SLC10A2, ABCB11, ABCC3, ABCC4, SLC51A, SLC51B, ABCC11, SLC7A9, SLCO1A2, SLCO1B3

Subsystem: Bile acid recycling